Vitamin B6 metabolism in Homo sapiens
Subsystem of blankName (saracardoso/Metabolic_Models), a genome-scale metabolic model of Homo sapiens. It holds 11 reactions and 8 genes.

1. MAR04064, EC 3.1.3.74
   H2O + pyridoxal-phosphate -> Pi + pyridoxal  (cytosol)
   Genes: SH3BP1 or ENSG00000100101 or PHOSPHO2 or KLHL23 or PDXP
   Evidence: PMID 1322411, 14522954

2. MAR04065, EC 2.7.1.35
   ATP + pyridoxal -> ADP + H+ + pyridoxal-phosphate  (cytosol)
   Genes: PDXK
   Evidence: PMID 6088736

3. MAR04071, EC 1.1.3.12, 1.4.3.5
   H2O2 + pyridoxal -> O2 + pyridoxine  (cytosol)
   Genes: PNPO
   Evidence: PMID 6088736, 9601034 Closed in the default model.

4. MAR04066, EC 2.7.1.35
   ATP + pyridoxine -> ADP + H+ + pyridoxine-phosphate  (cytosol)
   Genes: PDXK
   Evidence: PMID 6088736

5. MAR04067, EC 1.4.3.5
   O2 + pyridoxine-phosphate -> H2O2 + pyridoxal-phosphate  (cytosol)
   Genes: PNPO
   Evidence: PMID 6088736, 9601034 Closed in the default model.

6. MAR08725, EC 3.1.3.74
   H2O + pyridoxine-phosphate -> Pi + pyridoxine  (cytosol)
   Genes: PHOSPHO2 or PDXP

7. MAR08102, EC 1.2.3.1
   H2O + O2 + pyridoxal -> 4-pyridoxate + H2O2  (cytosol)
   Genes: AOX1

8. MAR04068, EC 2.7.1.35
   ATP + pyridoxamine -> ADP + H+ + pyridoxamine-phosphate  (cytosol)
   Genes: PDXK
   Evidence: PMID 6088736

9. MAR04069, EC 1.4.3.5
   H2O + O2 + pyridoxamine-phosphate -> H+ + H2O2 + NH3 + pyridoxal-phosphate  (cytosol)
   Genes: PNPO
   Evidence: PMID 6088736, 9601034

10. MAR08724, EC 3.1.3.74
   H2O + pyridoxamine-phosphate -> Pi + pyridoxamine  (cytosol)
   Genes: PHOSPHO2 or PDXP

11. MAR04070, EC 1.4.3.5
   H2O + O2 + pyridoxamine -> H+ + H2O2 + NH3 + pyridoxal  (cytosol)
   Genes: PNPO
   Evidence: PMID 6088736, 9601034 Closed in the default model.